A KEGG organism pathway
Organism: Solanum stenotomum (Eukaryotes > Plants > Eudicots > Nightshade family)
Genes are placed on KEGG's reference pathway by orthology. The organism may not use every step.

Reaction sequence 1
1) D-Fructose 6-phosphate => D-Glucosamine 6-phosphate. L-Glutamine + D-Fructose 6-phosphate <=> L-Glutamate + D-Glucosamine 6-phosphate (R00768, EC 2.6.1.16). Catalysed by glutamine---fructose-6-phosphate transaminase (isomerizing): 125868126.
2) D-Glucosamine 6-phosphate => N-Acetyl-D-glucosamine 6-phosphate. Acetyl-CoA + D-Glucosamine 6-phosphate <=> CoA + N-Acetyl-D-glucosamine 6-phosphate (R02058, EC 2.3.1.4). Catalysed by glucosamine-phosphate N-acetyltransferase: 125871750.
3) N-Acetyl-D-glucosamine 6-phosphate <=> N-Acetyl-alpha-D-glucosamine 1-phosphate (R08193, EC 5.4.2.3). Catalysed by phosphoacetylglucosamine mutase: 125841818.
4) N-Acetyl-alpha-D-glucosamine 1-phosphate => UDP-N-acetyl-alpha-D-glucosamine. UTP + N-Acetyl-alpha-D-glucosamine 1-phosphate <=> Diphosphate + UDP-N-acetyl-alpha-D-glucosamine (R00416, EC 2.7.7.23). Catalysed by UDP-N-acetylglucosamine/UDP-N-acetylgalactosamine diphosphorylase: 125848160.

Reaction sequence 2
1) alpha-D-Glucose => alpha-D-Glucose 6-phosphate. ATP + alpha-D-Glucose <=> ADP + alpha-D-Glucose 6-phosphate (R01786, EC 2.7.1.1). Catalysed by hexokinase: 125845168, 125846356, 125855434, 125859336, 125861759, 125874793.
2) alpha-D-Glucose 6-phosphate => D-Glucose 1-phosphate. D-Glucose 1-phosphate <=> alpha-D-Glucose 6-phosphate (R00959, EC 5.4.2.2). Catalysed by phosphoglucomutase: 125854432, 125861007.
3) D-Glucose 1-phosphate => UDP-glucose. UTP + D-Glucose 1-phosphate <=> Diphosphate + UDP-glucose (R00289, EC 2.7.7.64, 2.7.7.9). Catalysed by UTP--glucose-1-phosphate uridylyltransferase: 125843776, 125867337, 125869075; UDP-sugar pyrophosphorylase: 125849909.

Reaction sequence 3
1) UDP-glucose => UDP-glucuronate. UDP-glucose + H2O + 2 NAD+ <=> UDP-glucuronate + 2 NADH + 2 H+ (R00286, EC 1.1.1.22). Catalysed by UDPglucose 6-dehydrogenase: 125846487, 125847067, 125860402, 125875214.
2) UDP-glucuronate => UDP-D-xylose. UDP-glucuronate <=> UDP-D-xylose + CO2 (R01384, EC 4.1.1.35). Catalysed by UDP-glucuronate decarboxylase: 125845498, 125853857, 125855028, 125862413, 125864617, 125866683, 125870781, 125871135; UDP-apiose/xylose synthase: 125844175, 125871078, 125872804.
3) UDP-D-xylose <=> UDP-L-arabinose. UDP-L-arabinose <=> UDP-D-xylose (R01473, EC 5.1.3.5). Catalysed by UDP-arabinose 4-epimerase: 125846601, 125848783, 125863007, 125876937.

Reaction sequence 4
1) UDP-glucose => UDP-4-dehydro-6-deoxy-D-glucose. UDP-glucose <=> UDP-4-dehydro-6-deoxy-D-glucose + H2O (R00293, EC 4.2.1.76). Catalysed by UDP-glucose 4,6-dehydratase: 125864328, 125877201, 125878490.
2) UDP-4-dehydro-6-deoxy-D-glucose <=> UDP-4-keto-rhamnose (R08704, EC 1.1.1.-, 5.1.3.-). Catalysed by 3,5-epimerase/4-reductase: 125841920.
3) UDP-4-keto-rhamnose => UDP-L-rhamnose. UDP-4-keto-rhamnose + NADPH + H+ <=> UDP-L-rhamnose + NADP+ (R08705, EC 1.1.1.-). Catalysed by 3,5-epimerase/4-reductase: 125841920.

Reaction sequence 5
1) myo-Inositol => D-Glucuronate. myo-Inositol + Oxygen <=> D-Glucuronate + H2O (R01184, EC 1.13.99.1). Catalysed by inositol oxygenase: 125851631, 125861925, 125863279, 125865912, 125873121.
2) D-Glucuronate => D-Glucuronate 1-phosphate. ATP + D-Glucuronate <=> ADP + D-Glucuronate 1-phosphate (R01476, EC 2.7.1.43). Catalysed by glucuronokinase: 125848908.
3) D-Glucuronate 1-phosphate => UDP-glucuronate. UTP + D-Glucuronate 1-phosphate <=> Diphosphate + UDP-glucuronate (R01381, EC 2.7.7.64). Catalysed by UDP-sugar pyrophosphorylase: 125849909.

Reaction sequence 6
1) D-Mannose => D-Mannose 6-phosphate. ATP + D-Mannose <=> ADP + D-Mannose 6-phosphate (R01326, EC 2.7.1.1). Catalysed by hexokinase: 125845168, 125846356, 125855434, 125859336, 125861759, 125874793.
2) D-Mannose 6-phosphate <=> D-Mannose 1-phosphate (R01818, EC 5.4.2.8). Catalysed by phosphomannomutase: 125842172, 125867324, 125867973, 125869300.
3) D-Mannose 1-phosphate => GDP-mannose. GTP + D-Mannose 1-phosphate <=> Diphosphate + GDP-mannose (R00885, EC 2.7.7.13). Catalysed by mannose-1-phosphate guanylyltransferase: 125850520, 125859388, 125859460, 125872701.

Reaction sequence 7
1) L-Arabinose => beta-L-Arabinose 1-phosphate. ATP + L-Arabinose <=> ADP + beta-L-Arabinose 1-phosphate (R01754, EC 2.7.1.46). Catalysed by L-arabinokinase: 125877863, 125878483.
2) beta-L-Arabinose 1-phosphate => UDP-L-arabinose. UTP + beta-L-Arabinose 1-phosphate <=> Diphosphate + UDP-L-arabinose (R03077, EC 2.7.7.64). Catalysed by UDP-sugar pyrophosphorylase: 125849909.

Reaction sequence 8
1) GDP-mannose => GDP-4-dehydro-6-deoxy-D-mannose. GDP-mannose <=> GDP-4-dehydro-6-deoxy-D-mannose + H2O (R00888, EC 4.2.1.47). Catalysed by GDPmannose 4,6-dehydratase: 125848810, 125857605.
2) GDP-4-dehydro-6-deoxy-D-mannose => GDP-L-fucose. GDP-L-fucose + NADP+ <=> GDP-4-dehydro-6-deoxy-D-mannose + NADPH + H+ (R05692, EC 1.1.1.271). Catalysed by GDP-L-fucose synthase: 125876997.

Reaction sequence 9
1) L-Fucose => L-Fucose 1-phosphate. ATP + L-Fucose <=> ADP + L-Fucose 1-phosphate (R03161, EC 2.7.1.52). Catalysed by fucokinase / fucose-1-phosphate guanylyltransferase: 125877598.
2) L-Fucose 1-phosphate => GDP-L-fucose. GTP + L-Fucose 1-phosphate <=> Diphosphate + GDP-L-fucose (R01951, EC 2.7.7.30). Catalysed by fucokinase / fucose-1-phosphate guanylyltransferase: 125877598.

Reaction sequence 10 (genes listed for only part of it)
1) D-Ribulose 5-phosphate => D-Arabinose 5-phosphate. D-Arabinose 5-phosphate <=> D-Ribulose 5-phosphate (R01530, EC 5.3.1.13). Catalysed by arabinose-5-phosphate isomerase: 125860376.
2) D-Arabinose 5-phosphate => 3-Deoxy-D-manno-octulosonate 8-phosphate. 3-Deoxy-D-manno-octulosonate 8-phosphate + Orthophosphate <=> Phosphoenolpyruvate + D-Arabinose 5-phosphate + H2O (R03254, EC 2.5.1.55). Catalysed by 2-dehydro-3-deoxyphosphooctonate aldolase (KDO 8-P synthase): 125845086.
3) 3-Deoxy-D-manno-octulosonate 8-phosphate => 3-Deoxy-D-manno-octulosonate. Reaction R03350. No gene is listed for this step.
4) 3-Deoxy-D-manno-octulosonate => CMP-3-deoxy-D-manno-octulosonate. CTP + 3-Deoxy-D-manno-octulosonate <=> Diphosphate + CMP-3-deoxy-D-manno-octulosonate (R03351, EC 2.7.7.38). Catalysed by 3-deoxy-manno-octulosonate cytidylyltransferase (CMP-KDO synthetase): 125864889.

Further reactions
D-Fructose 6-phosphate <=> D-Mannose 6-phosphate. D-Mannose 6-phosphate <=> D-Fructose 6-phosphate (R00772, EC 5.3.1.8). Catalysed by mannose-6-phosphate isomerase: 125846851, 125852963, 125872102.
N-Acetyl-alpha-D-galactosamine 1-phosphate => UDP-N-acetyl-D-galactosamine. UTP + N-Acetyl-alpha-D-galactosamine 1-phosphate <=> Diphosphate + UDP-N-acetyl-D-galactosamine (R10183, EC 2.7.7.83). Catalysed by UDP-N-acetylglucosamine/UDP-N-acetylgalactosamine diphosphorylase: 125848160.
N-Acetyl-D-glucosamine => N-Acetyl-D-glucosamine 6-phosphate. ATP + N-Acetyl-D-glucosamine <=> ADP + N-Acetyl-D-glucosamine 6-phosphate (R01201, EC 2.7.1.59). Catalysed by N-acetylglucosamine kinase: 125847963, 125877964.
alpha-D-Galactose 1-phosphate => UDP-alpha-D-galactose. UDP-glucose + alpha-D-Galactose 1-phosphate <=> D-Glucose 1-phosphate + UDP-alpha-D-galactose (R00955, EC 2.7.7.12). Catalysed by UDPglucose--hexose-1-phosphate uridylyltransferase: 125865811.
UDP-glucuronate <=> UDP-D-galacturonate (R01385, EC 5.1.3.6). Catalysed by UDP-glucuronate 4-epimerase: 125850358, 125851133, 125852801, 125860844, 125863037, 125865233, 125866638, 125867659, 125870635, 125876052, 125878420.
UDP-glucose <=> UDP-alpha-D-galactose (R00291, EC 5.1.3.2). Catalysed by UDP-glucose 4-epimerase: 125842278, 125851330, 125863010.
D-Glucose 1-phosphate => ADP-glucose. ATP + D-Glucose 1-phosphate <=> Diphosphate + ADP-glucose (R00948, EC 2.7.7.27). Catalysed by glucose-1-phosphate adenylyltransferase: 125846423, 125867175, 125876204, 125877747, 125877841, 125878213.
GDP-mannose <=> GDP-L-galactose (R00889, EC 5.1.3.18). Catalysed by GDP-D-mannose 3', 5'-epimerase: 125869350, 125870680.
GDP-mannose <=> GDP-L-gulose (R07672, EC 5.1.3.18). Catalysed by GDP-D-mannose 3', 5'-epimerase: 125869350, 125870680.
alpha-D-Glucose 6-phosphate <=> D-Fructose 6-phosphate (R13199, EC 5.3.1.9). Catalysed by glucose-6-phosphate isomerase: 125854520, 125866820.
UDP-glucose => UDP-6-sulfoquinovose. UDP-glucose + Sulfite <=> UDP-6-sulfoquinovose + H2O (R05775, EC 3.13.1.1). Catalysed by UDP-sulfoquinovose synthase: 125878537.
UDP-glucuronate => UDP-apiose. UDP-glucuronate <=> UDP-apiose + CO2 (R01386). Catalysed by UDP-apiose/xylose synthase: 125844175, 125871078, 125872804.
UDP-L-arabinose <=> UDP-L-arabinofuranose (R09009, EC 5.4.99.30). Catalysed by reversibly glycosylated polypeptide / UDP-arabinopyranose mutase: 125848352, 125849473, 125854545, 125860310, 125860872, 125867480.
D-Fructose => D-Fructose 6-phosphate. ATP + D-Fructose <=> ADP + D-Fructose 6-phosphate (R00760, EC 2.7.1.1, 2.7.1.4). Catalysed by hexokinase: 125845168, 125846356, 125855434, 125859336, 125861759, 125874793; fructokinase: 125844772, 125847788, 125861014, 125864453, 125874100.
D-Glucosamine => D-Glucosamine 6-phosphate. ATP + D-Glucosamine <=> ADP + D-Glucosamine 6-phosphate (R01961, EC 2.7.1.1). Catalysed by hexokinase: 125845168, 125846356, 125855434, 125859336, 125861759, 125874793.
D-Galacturonate => 1-Phospho-alpha-D-galacturonate. ATP + D-Galacturonate <=> ADP + 1-Phospho-alpha-D-galacturonate (R01980, EC 2.7.1.44). Catalysed by galacturonokinase: 125875594.
N-Acetyl-D-galactosamine => N-Acetyl-alpha-D-galactosamine 1-phosphate. N-Acetyl-D-galactosamine + ATP <=> N-Acetyl-alpha-D-galactosamine 1-phosphate + ADP (R08967, EC 2.7.1.157). Catalysed by N-acetylgalactosamine kinase: 125860846.

This pathway is Biosynthesis of nucleotide sugars - Solanum stenotomum.
KEGG pathway sstn01250
Class: Pathway map

Modules complete in this genome
UDP-Glc biosynthesis, Glc => UDP-Glc (M00549)
UDP-GlcNAc biosynthesis, eukaryotes, Fru-6P => UDP-GlcNAc (M00892)
UDP-L-Ara biosynthesis, L-Ala => UDP-L-Ala (M00998)
GDP-L-Fuc biosynthesis, GDP-Man => GDP-L-Fuc (M01016)
UDP-Xyl/L-Ara biosynthesis, UDP-Glc => UDP-Xyl => UDP-L-Ala (M00997)
UDP-GlcA/GalA biosynthesis, UDP-Glc => UDP-GlcA => UDP-GalA (M00999)
UDP-L-Rha biosynthesis, UDP-Glc => UDP-L-Rha (M01021)
UDP-GlcA biosynthesis, myo-inositol => GlcA => UDP-GlcA (M00994)
UDP-GlcNAc biosynthesis, GlcNAc => UDP-GlcNAc (M01003)
GDP-Man biosynthesis, Man => GDP-Man (M01015)
GDP-L-Fuc biosynthesis, L-Fuc => GDP-L-Fuc (M01001)
GDP-Man biosynthesis, Fru-6P => GDP-Man (M01000)
